A KEGG organism pathway
Organism: Saccharolobus islandicus M.14.25 (Prokaryotes > Archaea > Thermoproteota > Saccharolobus)
The steps and any description are KEGG's general ones. This genome's genes are matched to them by orthology.

[Reaction sequence 1]
1. D-Glucose 1-phosphate => dTDP-glucose. dTTP + D-Glucose 1-phosphate <=> Diphosphate + dTDP-glucose (R02328, EC 2.7.7.24). Catalysed by glucose-1-phosphate thymidylyltransferase: M1425_0608, M1425_0978, M1425_1724; UDP-N-acetylglucosamine diphosphorylase / glucose-1-phosphate thymidylyltransferase / UDP-N-acetylgalactosamine diphosphorylase / glucosamine-1-phosphate N-acetyltransferase / galactosamine-1-phosphate N-acetyltransferase: M1425_1397.
2. dTDP-glucose => dTDP-4-oxo-6-deoxy-D-glucose. dTDP-glucose <=> dTDP-4-oxo-6-deoxy-D-glucose + H2O (R06513, EC 4.2.1.46). Catalysed by dTDP-glucose 4,6-dehydratase: M1425_0607, M1425_0977.
3. dTDP-4-oxo-6-deoxy-D-glucose <=> dTDP-4-dehydro-beta-L-rhamnose (R06514, EC 5.1.3.13). Catalysed by dTDP-4-dehydrorhamnose 3,5-epimerase: M1425_0945.
4. dTDP-4-dehydro-beta-L-rhamnose => dTDP-L-rhamnose. dTDP-L-rhamnose + NADP+ <=> dTDP-4-dehydro-beta-L-rhamnose + NADPH + H+ (R02777, EC 1.1.1.133). Catalysed by dTDP-4-dehydrorhamnose reductase: M1425_0609, M1425_0979, M1425_2777.

[Further reactions]
- D-Glucose 1-phosphate <=> D-Glucose 6-phosphate (R08639, EC 5.4.2.2). Catalysed by phosphomannomutase / phosphoglucomutase: M1425_1927.
- D-Glucose 6-phosphate <=> 1D-myo-Inositol 3-phosphate (R07324, EC 5.5.1.4). Catalysed by myo-inositol-1-phosphate synthase: M1425_1334, M1425_1770.
- 1D-myo-Inositol 3-phosphate => myo-Inositol. 1D-myo-Inositol 3-phosphate + H2O <=> myo-Inositol + Orthophosphate (R01187, EC 3.1.3.25). Catalysed by myo-inositol-1(or 4)-monophosphatase: M1425_0210.

[Compounds on the reference map, across all species]
D-Glucose; D-Glucose 6-phosphate; D-Glucose 1-phosphate; myo-Inositol; Streptomycin; dTDP-4-dehydro-beta-L-rhamnose; 2,4,6/3,5-Pentahydroxycyclohexanone; dTDP-glucose; Streptidine 6-phosphate; Streptomycin 6-phosphate; 1-Amino-1-deoxy-scyllo-inositol; Dihydrostreptomycin 6-phosphate; 1-Amino-1-deoxy-scyllo-inositol 4-phosphate; 1-Guanidino-1-deoxy-scyllo-inositol 4-phosphate; 1D-1-Guanidino-3-amino-1,3-dideoxy-scyllo-inositol; dTDP-L-rhamnose; dTDP-L-dihydrostreptose; 1D-myo-Inositol 3-phosphate; 1-Guanidino-1-deoxy-scyllo-inositol; 1D-1-Guanidino-1-deoxy-3-dehydro-scyllo-inositol; O-(1->4)-alpha-L-Dihydrostreptosyl-streptidine 6-phosphate; NDP-N-methyl-L-glucosamine; N1-Amidinostreptamine 6-phosphate; dTDP-4-oxo-6-deoxy-D-glucose

Name of this pathway: Streptomycin biosynthesis - Saccharolobus islandicus M.14.25
KEGG pathway sia00521
Class: Metabolism > Biosynthesis of other secondary metabolites

Streptomycin is an aminocyclitol-aminoglycoside antibiotic produced by Streptomyces griseus. Streptomycin consists of aminocyclitol (streptidine), 6-deoxyhexose (streptose), and N-methyl-L-glucosamine moieties, which are formed by independent biosynthetic pathways. All of the moieties are derived from D-glucose. The streptidine moiety is synthesized via myo-inositol, which is then oxidized at C-1 and transaminated to give scyllo-inosamine. After phosphorylation, the compound is transamidinated by arginine. The same procedure is repeated at the C-3 position. The streptose moiety is made from D-glucose via a dTDP-glucose pathway. The exact biosynthetic route for the N-methyl-L-glucosamine moiety is unknown, though the biosynthetic gene cluster have been proposed.

[Modules complete in this genome]
- dTDP-L-Rha biosynthesis, Glc-1P => dTDP-L-Rha (M00793)

[Related pathways]
- Polyketide sugar unit biosynthesis
